1262868.0 (lanl/friendlyNets): Glycerophospholipid metabolism
Organism: Cryptobacterium sp. CAG:338
3 reactions and 1 gene.
The model file names no subsystems; reactions are grouped by the subsystem or pathway that their identifiers have in BiGG, VMH, KEGG or MetaCyc, so a group may be only a fragment of its pathway.

reaction | equation | compartment | EC | gene rule | PMID
sn-Glycerol-3-phosphate:NADP+ 2-oxidoreductase | NADP + Glycerol-3-phosphate <-> Glycerone-phosphate + NADPH + H+ | cytosol | 1.1.1.94 | CDD77663.1 | -
sn-Glycerol-3-phosphate:NAD+ 2-oxidoreductase | NAD + Glycerol-3-phosphate <-> NADH + H+ + Glycerone-phosphate | cytosol | 1.1.1.8, 1.1.1.94 | CDD77663.1 | -
CTP:sn-glycerol-3-phosphate cytidylyltransferase | CTP + Glycerol-3-phosphate -> PPi + CDPglycerol | cytosol | 2.7.7.39 | - | -